Pathway: Metabolic pathways - Corallococcus coralloides (part 4 of 8)
KEGG pathway ccx01100
Organism: Corallococcus coralloides (Prokaryotes > Bacteria > Myxococcota > Corallococcus)
Derived from the reference map by orthology, which does not show that the pathway is active here.

## Purine degradation, xanthine => urea (module M00546, partly present)
2) Urate <=> 5-Hydroxyisourate. Urate + NADH + H+ + Oxygen <=> 5-Hydroxyisourate + NAD+ + H2O (R09514, EC 1.14.13.113). Catalysed by FAD-dependent urate hydroxylase: COCOR_04639.
3) 5-Hydroxyisourate <=> 5-Hydroxy-2-oxo-4-ureido-2,5-dihydro-1H-imidazole-5-carboxylate. 5-Hydroxyisourate + H2O <=> 5-Hydroxy-2-oxo-4-ureido-2,5-dihydro-1H-imidazole-5-carboxylate (R06601, EC 3.5.2.17). Catalysed by 5-hydroxyisourate hydrolase: hiuH (COCOR_04643).
4) 5-Hydroxy-2-oxo-4-ureido-2,5-dihydro-1H-imidazole-5-carboxylate <=> (S)-Allantoin. 5-Hydroxy-2-oxo-4-ureido-2,5-dihydro-1H-imidazole-5-carboxylate <=> (S)-Allantoin + CO2 (R06604, EC 4.1.1.97). Catalysed by 2-oxo-4-hydroxy-4-carboxy-5-ureidoimidazoline decarboxylase: COCOR_04642.
5) (S)-Allantoin <=> Allantoate. (S)-Allantoin + H2O <=> Allantoate (R02425, EC 3.5.2.5). Catalysed by allantoinase: allB (COCOR_04640).
6) Allantoate <=> Urea. Allantoate + H2O <=> (S)-Ureidoglycolate + Urea (R02422, EC 3.5.3.4). Catalysed by allantoicase: alc (COCOR_04641).

## Pimeloyl-ACP biosynthesis, BioC-BioH pathway, malonyl-ACP => pimeloyl-ACP (module M00572, partly present)
1) Malonyl-[acyl-carrier protein] <=> Malonyl-[acp] methyl ester. Reaction R09543. No gene is listed for this step.
2) Malonyl-[acp] methyl ester <=> 3-Ketoglutaryl-[acp] methyl ester. Malonyl-[acp] methyl ester + Malonyl-[acyl-carrier protein] <=> 3-Ketoglutaryl-[acp] methyl ester + CO2 + Acyl-carrier protein (R10115, EC 2.3.1.179, 2.3.1.41). Catalysed by 3-oxoacyl-[acyl-carrier-protein] synthase I: fabF2; 3-oxoacyl-[acyl-carrier-protein] synthase II: fabF1, fabF, fabB, nodE.
3) 3-Ketoglutaryl-[acp] methyl ester <=> 3-Hydroxyglutaryl-[acp] methyl ester. 3-Ketoglutaryl-[acp] methyl ester + NADPH + H+ <=> 3-Hydroxyglutaryl-[acp] methyl ester + NADP+ (R10116, EC 1.1.1.100). Catalysed by 3-oxoacyl-[acyl-carrier protein] reductase: ykvO (COCOR_00153), ywfH (COCOR_00865), fabG4 (COCOR_02069), fabG (COCOR_02626), gdhII (COCOR_03532), fabG7 (COCOR_04577), fabG8 (COCOR_05866), fabG3 (COCOR_07830), ygfF (COCOR_07894).
4) 3-Hydroxyglutaryl-[acp] methyl ester <=> Enoylglutaryl-[acp] methyl ester. 3-Hydroxyglutaryl-[acp] methyl ester <=> Enoylglutaryl-[acp] methyl ester + H2O (R10117, EC 4.2.1.59). Catalysed by 3-hydroxyacyl-[acyl-carrier-protein] dehydratase: fabZ (COCOR_02670).
5) Enoylglutaryl-[acp] methyl ester <=> Glutaryl-[acp] methyl ester. Reaction R10118. No gene is listed for this step.
6) Glutaryl-[acp] methyl ester <=> 3-Ketopimeloyl-[acp] methyl ester. Glutaryl-[acp] methyl ester + Malonyl-[acyl-carrier protein] <=> 3-Ketopimeloyl-[acp] methyl ester + CO2 + Acyl-carrier protein (R10119, EC 2.3.1.179, 2.3.1.41). Catalysed by 3-oxoacyl-[acyl-carrier-protein] synthase I: fabF2; 3-oxoacyl-[acyl-carrier-protein] synthase II: fabF1, fabF, fabB, nodE.
7) 3-Ketopimeloyl-[acp] methyl ester <=> 3-Hydroxypimeloyl-[acp] methyl ester. 3-Ketopimeloyl-[acp] methyl ester + NADPH + H+ <=> 3-Hydroxypimeloyl-[acp] methyl ester + NADP+ (R10120, EC 1.1.1.100). Catalysed by 3-oxoacyl-[acyl-carrier protein] reductase: ykvO, ywfH, fabG4, fabG, gdhII, fabG7, fabG8, fabG3, ygfF.
8) 3-Hydroxypimeloyl-[acp] methyl ester <=> Enoylpimeloyl-[acp] methyl ester. 3-Hydroxypimeloyl-[acp] methyl ester <=> Enoylpimeloyl-[acp] methyl ester + H2O (R10121, EC 4.2.1.59). Catalysed by 3-hydroxyacyl-[acyl-carrier-protein] dehydratase: fabZ.
9) Enoylpimeloyl-[acp] methyl ester <=> Pimeloyl-[acyl-carrier protein] methyl ester. Reaction R10122. No gene is listed for this step.
10) Pimeloyl-[acyl-carrier protein] methyl ester <=> Pimeloyl-[acyl-carrier protein]. Reaction R09725. No gene is listed for this step.

## Arginine biosynthesis, glutamate => acetylcitrulline => arginine (module M00845, partly present)
1) L-Glutamate <=> N-Acetyl-L-glutamate. Reaction R00259. No gene is listed for this step.
2) N-Acetyl-L-glutamate <=> N-Acetyl-L-glutamate 5-phosphate. ATP + N-Acetyl-L-glutamate <=> ADP + N-Acetyl-L-glutamate 5-phosphate (R02649, EC 2.7.2.8). Catalysed by acetylglutamate kinase: argB1 (COCOR_02389).
3) N-Acetyl-L-glutamate 5-phosphate <=> N-Acetyl-L-glutamate 5-semialdehyde. Reaction R03443. No gene is listed for this step.
4) N-Acetyl-L-glutamate 5-semialdehyde <=> N-Acetylornithine. N-Acetylornithine + 2-Oxoglutarate <=> N-Acetyl-L-glutamate 5-semialdehyde + L-Glutamate (R02283, EC 2.6.1.11). Catalysed by acetylornithine/N-succinyldiaminopimelate aminotransferase: argD, argD1.
5) N-Acetylornithine + Carbamoyl phosphate <=> N-Acetyl-L-citrulline. Carbamoyl phosphate + N-Acetylornithine <=> Orthophosphate + N-Acetyl-L-citrulline (R07245, EC 2.1.3.9). Catalysed by N-acetylornithine carbamoyltransferase: argF (COCOR_02390).
6) N-Acetyl-L-citrulline <=> L-Citrulline. N-Acetyl-L-citrulline + H2O <=> Acetate + L-Citrulline (R09107, EC 3.5.1.16). Catalysed by acetylornithine deacetylase: argE (COCOR_00961), argE1 (COCOR_02388).
7) L-Citrulline + L-Aspartate <=> N-(L-Arginino)succinate. ATP + L-Citrulline + L-Aspartate <=> AMP + Diphosphate + N-(L-Arginino)succinate (R01954, EC 6.3.4.5). Catalysed by argininosuccinate synthase: argG (COCOR_02386).
8) N-(L-Arginino)succinate <=> L-Arginine + Fumarate. N-(L-Arginino)succinate <=> Fumarate + L-Arginine (R01086, EC 4.3.2.1). Catalysed by argininosuccinate lyase: argH (COCOR_02387).

## Adenine ribonucleotide degradation, AMP => Urate (module M00958, partly present)
1) AMP <=> IMP. Reaction R00181. No gene is listed for this step.
2) IMP <=> Inosine. IMP + H2O <=> Inosine + Orthophosphate (R01126, EC 3.1.3.5). Catalysed by 5'-nucleotidase: yhcR (COCOR_01916), yfkN1 (COCOR_02211), yhcR1 (COCOR_02243), yhcR2 (COCOR_07023); 5'/3'-nucleotidase: surE (COCOR_03327); 5'-nucleotidase / UDP-sugar diphosphatase: COCOR_03541, nutA (COCOR_05383).
3) From the substrate of step 1: AMP <=> Adenosine. AMP + H2O <=> Adenosine + Orthophosphate (R00183, EC 3.1.3.5). Catalysed by 5'-nucleotidase: yhcR, yfkN1, yhcR1, yhcR2; 5'/3'-nucleotidase: surE; 5'-nucleotidase / UDP-sugar diphosphatase: COCOR_03541, nutA.
4) Adenosine <=> Inosine. Adenosine + H2O <=> Inosine + Ammonia (R01560, EC 3.5.4.4). Catalysed by adenosine deaminase: add1 (COCOR_01532), add (COCOR_05020); purine-nucleoside/S-methyl-5'-thioadenosine phosphorylase / adenosine deaminase: COCOR_05060.
5) Inosine <=> Hypoxanthine. Inosine + Orthophosphate <=> Hypoxanthine + alpha-D-Ribose 1-phosphate (R01863, EC 2.4.2.1). Catalysed by purine-nucleoside phosphorylase: deoD (COCOR_05752); purine-nucleoside/S-methyl-5'-thioadenosine phosphorylase / adenosine deaminase: COCOR_05060.
6) Hypoxanthine <=> Xanthine. Hypoxanthine + NAD+ + H2O <=> Xanthine + NADH + H+ (R01768, EC 1.17.1.4). Catalysed by xanthine dehydrogenase large subunit: mop.
7) Xanthine <=> Urate. Reaction R02103 (mop), as in step 1 of module M00546.

## Thiamine biosynthesis, prokaryotes, AIR (+ DXP/glycine) => TMP/TPP (module M00895, partly present)
1) Sulfur-carrier protein <=> Adenylyl-[sulfur-carrier protein]. Reaction R07459. No gene is listed for this step.
2) Adenylyl-[sulfur-carrier protein] <=> Thiocarboxy-[sulfur-carrier protein]. Reaction R07461. No gene is listed for this step.
3) New starting compound: Glycine <=> Iminoglycine. Glycine + Oxygen <=> Iminoglycine + Hydrogen peroxide (R07463, EC 1.4.3.19). Catalysed by glycine oxidase: thiO (COCOR_03705).
4) 1-Deoxy-D-xylulose 5-phosphate + Iminoglycine + Thiocarboxy-[sulfur-carrier protein] <=> 2-[(2R,5Z)-2-Carboxy-4-methylthiazol-5(2H)-ylidene]ethyl phosphate. 1-Deoxy-D-xylulose 5-phosphate + Iminoglycine + Thiocarboxy-[sulfur-carrier protein] <=> 2-[(2R,5Z)-2-Carboxy-4-methylthiazol-5(2H)-ylidene]ethyl phosphate + Sulfur-carrier protein + 2 H2O (R10247, EC 2.8.1.10). Catalysed by thiazole synthase: thiG (COCOR_03012).
5) 2-[(2R,5Z)-2-Carboxy-4-methylthiazol-5(2H)-ylidene]ethyl phosphate <=> 2-(2-Carboxy-4-methylthiazol-5-yl)ethyl phosphate. Reaction R09977. No gene is listed for this step.
6) New starting compound: Aminoimidazole ribotide <=> 4-Amino-2-methyl-5-(phosphooxymethyl)pyrimidine. Aminoimidazole ribotide + S-Adenosyl-L-methionine <=> 4-Amino-2-methyl-5-(phosphooxymethyl)pyrimidine + 5'-Deoxyadenosine + L-Methionine + Formate + CO (R03472, EC 4.1.99.17). Catalysed by phosphomethylpyrimidine synthase: thiC (COCOR_03701).
7) 4-Amino-2-methyl-5-(phosphooxymethyl)pyrimidine <=> 4-Amino-5-hydroxymethyl-2-methylpyrimidine diphosphate. ATP + 4-Amino-2-methyl-5-(phosphooxymethyl)pyrimidine <=> ADP + 4-Amino-5-hydroxymethyl-2-methylpyrimidine diphosphate (R04509, EC 2.7.4.7). Catalysed by hydroxymethylpyrimidine/phosphomethylpyrimidine kinase: thiD1 (COCOR_02404), thiD (COCOR_04106).
8) 4-Amino-5-hydroxymethyl-2-methylpyrimidine diphosphate + 2-(2-Carboxy-4-methylthiazol-5-yl)ethyl phosphate <=> Thiamin monophosphate. 4-Amino-5-hydroxymethyl-2-methylpyrimidine diphosphate + 2-(2-Carboxy-4-methylthiazol-5-yl)ethyl phosphate <=> Thiamin monophosphate + Diphosphate + CO2 (R10712, EC 2.5.1.3). Catalysed by thiamine-phosphate pyrophosphorylase: thiE (COCOR_02402), thiE1 (COCOR_03011).
9) Thiamin monophosphate <=> Thiamin diphosphate. ATP + Thiamin monophosphate <=> ADP + Thiamin diphosphate (R00617, EC 2.7.4.16). Catalysed by thiamine-monophosphate kinase: thiL (COCOR_07287).

## Tyrosine degradation, tyrosine => homogentisate (module M00044, partly present)
1) L-Tyrosine <=> 3-(4-Hydroxyphenyl)pyruvate. L-Tyrosine + 2-Oxoglutarate <=> 3-(4-Hydroxyphenyl)pyruvate + L-Glutamate (R00734, EC 2.6.1.1, 2.6.1.9). Catalysed by aspartate aminotransferase: aatB (COCOR_00470), aatA (COCOR_03253); histidinol-phosphate aminotransferase: hisC, hisC1.
2) 3-(4-Hydroxyphenyl)pyruvate <=> Homogentisate. 3-(4-Hydroxyphenyl)pyruvate + Oxygen <=> Homogentisate + CO2 (R02521, EC 1.13.11.27). Catalysed by 4-hydroxyphenylpyruvate dioxygenase: hppD (COCOR_06963).
3) Homogentisate <=> 4-Maleylacetoacetate. Homogentisate + Oxygen <=> 4-Maleylacetoacetate (R02519, EC 1.13.11.5). Catalysed by homogentisate 1,2-dioxygenase: hmgA (COCOR_05918).
4) 4-Maleylacetoacetate <=> 4-Fumarylacetoacetate (R03181, EC 5.2.1.2). Catalysed by maleylacetoacetate isomerase: maiA (COCOR_06964).
5) 4-Fumarylacetoacetate <=> Acetoacetate + Fumarate. Acetoacetate + Fumarate <=> 4-Fumarylacetoacetate + H2O (R01364, EC 3.7.1.2). Catalysed by fumarylacetoacetate (FAA) hydrolase: COCOR_05919, COCOR_06965.

## Pyridoxal phosphate biosynthesis, erythrose-4P => pyridoxal-P (module M00124, partly present)
1) D-Erythrose 4-phosphate <=> 4-Phospho-D-erythronate. Reaction R01825. No gene is listed for this step.
2) 4-Phospho-D-erythronate <=> 2-Oxo-3-hydroxy-4-phosphobutanoate. Reaction R04210. No gene is listed for this step.
3) 2-Oxo-3-hydroxy-4-phosphobutanoate <=> O-Phospho-4-hydroxy-L-threonine. O-Phospho-4-hydroxy-L-threonine + 2-Oxoglutarate <=> 2-Oxo-3-hydroxy-4-phosphobutanoate + L-Glutamate (R05085, EC 2.6.1.52). Catalysed by phosphoserine aminotransferase: serC.
4) O-Phospho-4-hydroxy-L-threonine <=> 2-Amino-3-oxo-4-phosphonooxybutyrate. O-Phospho-4-hydroxy-L-threonine + NAD+ <=> 2-Amino-3-oxo-4-phosphonooxybutyrate + NADH + H+ (R05681, EC 1.1.1.262). Catalysed by 4-hydroxythreonine-4-phosphate dehydrogenase: pdxA (COCOR_00439).
5) 2-Amino-3-oxo-4-phosphonooxybutyrate <=> 3-Amino-2-oxopropyl phosphate. 2-Amino-3-oxo-4-phosphonooxybutyrate <=> 3-Amino-2-oxopropyl phosphate + CO2 (R07406, EC 1.1.1.262). Catalysed by 4-hydroxythreonine-4-phosphate dehydrogenase: pdxA.
6) 3-Amino-2-oxopropyl phosphate <=> Pyridoxine phosphate. 3-Amino-2-oxopropyl phosphate + 1-Deoxy-D-xylulose 5-phosphate <=> Pyridoxine phosphate + Orthophosphate + 2 H2O (R05838, EC 2.6.99.2). Catalysed by pyridoxine 5-phosphate synthase: pdxJ (COCOR_03549).
7) Pyridoxine phosphate <=> Pyridoxal phosphate. Pyridoxine phosphate + Oxygen <=> Hydrogen peroxide + Pyridoxal phosphate (R00278, EC 1.4.3.5). Catalysed by pyridoxamine 5'-phosphate oxidase: pdxH (COCOR_01192).

## Ornithine-ammonia cycle (module M00978, partly present)
1) Ammonia <=> L-Glutamine. ATP + L-Glutamate + Ammonia <=> ADP + Orthophosphate + L-Glutamine (R00253, EC 6.3.1.2). Catalysed by glutamine synthetase: glnA (COCOR_00825), glnA1 (COCOR_06120).
2) L-Glutamine <=> Carbamoyl phosphate. Reaction R00575 (carB, carA), as in step 1 of module M00051.
3) Carbamoyl phosphate <=> L-Citrulline. Reaction R01398. No gene is listed for this step.
4) L-Citrulline <=> N-(L-Arginino)succinate. Reaction R01954 (argG), as in step 7 of module M00845.
5) N-(L-Arginino)succinate <=> L-Arginine. Reaction R01086 (argH), as in step 8 of module M00845.
6) L-Arginine <=> CO2 + Ammonia. L-Arginine + 2 H2O <=> L-Ornithine + CO2 + 2 Ammonia (R13308, EC 3.5.3.27). Catalysed by arginine dihydrolase: COCOR_07474.

## Methylcitrate cycle (module M00982, partly present)
1) Oxaloacetate + Propanoyl-CoA <=> 2-Methylcitrate. Reaction R00931. No gene is listed for this step.
2) 2-Methylcitrate <=> 2-Methyl-trans-aconitate. Reaction R11263. No gene is listed for this step.
3) 2-Methyl-trans-aconitate <=> (Z)-But-2-ene-1,2,3-tricarboxylate. Reaction R11264. No gene is listed for this step.
4) (Z)-But-2-ene-1,2,3-tricarboxylate <=> (2S,3R)-3-Hydroxybutane-1,2,3-tricarboxylate. (2S,3R)-3-Hydroxybutane-1,2,3-tricarboxylate <=> (Z)-But-2-ene-1,2,3-tricarboxylate + H2O (R04425, EC 4.2.1.99). Catalysed by aconitate hydratase A / 2-methylisocitrate dehydratase: acnA.
5) (2S,3R)-3-Hydroxybutane-1,2,3-tricarboxylate <=> Succinate. (2S,3R)-3-Hydroxybutane-1,2,3-tricarboxylate <=> Pyruvate + Succinate (R00409, EC 4.1.3.30). Catalysed by isocitrate/methylisocitrate lyase: aceA.
6) Succinate <=> Fumarate. Reaction R02164 (sdhA, sdhB, sdhC), as in step 8 of module M00009.
7) Fumarate <=> (S)-Malate. Reaction R01082 (fumB, fumC), as in step 9 of module M00009.
8) (S)-Malate <=> Oxaloacetate. Reaction R00342 (mdh), as in step 10 of module M00009.

## Lysine biosynthesis, mediated by LysW, 2-aminoadipate => lysine (module M00031, partly present)
1) L-2-Aminoadipate <=> LysW-gamma-L-alpha-aminoadipate. L-2-Aminoadipate + alpha-Aminoadipate carrier protein LysW + ATP <=> LysW-gamma-L-alpha-aminoadipate + ADP + Orthophosphate (R09775, EC 6.3.2.43). Catalysed by [lysine-biosynthesis-protein LysW]---L-2-aminoadipate ligase: lysX (COCOR_02065).
2) LysW-gamma-L-alpha-aminoadipate <=> LysW-gamma-L-alpha-aminoadipyl 6-phosphate. LysW-gamma-L-alpha-aminoadipate + ATP <=> LysW-gamma-L-alpha-aminoadipyl 6-phosphate + ADP (R09776, EC 2.7.2.17). Catalysed by [amino group carrier protein]-L-2-aminoadipate/L-glutamate 6-kinase: argB (COCOR_02070).
3) LysW-gamma-L-alpha-aminoadipyl 6-phosphate <=> LysW-gamma-L-alpha-aminoadipate 6-semialdehyde. LysW-gamma-L-alpha-aminoadipyl 6-phosphate + NADPH + H+ <=> LysW-gamma-L-alpha-aminoadipate 6-semialdehyde + NADP+ + Orthophosphate (R09777, EC 1.2.1.103). Catalysed by [amino group carrier protein]-6-phospho-L-2-aminoadipate/5-phospho-L-glutamate reductase: argC (COCOR_02066), argC1 (COCOR_02384).
4) LysW-gamma-L-alpha-aminoadipate 6-semialdehyde <=> LysW-gamma-L-lysine. Reaction R09778. No gene is listed for this step.
5) LysW-gamma-L-lysine <=> L-Lysine. LysW-gamma-L-lysine + H2O <=> L-Lysine + alpha-Aminoadipate carrier protein LysW (R09779, EC 3.5.1.130). Catalysed by [amino group carrier protein]-lysine/ornithine hydrolase: lysK (COCOR_02071).

## Histidine degradation, histidine => N-formiminoglutamate => glutamate (module M00045, partly present)
1) L-Histidine <=> Urocanate. L-Histidine <=> Urocanate + Ammonia (R01168, EC 4.3.1.3). Catalysed by histidine ammonia-lyase: hutH (COCOR_04659), hutH1 (COCOR_05858).
2) Urocanate <=> 4-Imidazolone-5-propanoate. 4-Imidazolone-5-propanoate <=> Urocanate + H2O (R02914, EC 4.2.1.49). Catalysed by urocanate hydratase: hutU (COCOR_03556).
3) 4-Imidazolone-5-propanoate <=> N-Formimino-L-glutamate. 4-Imidazolone-5-propanoate + H2O <=> N-Formimino-L-glutamate (R02288, EC 3.5.2.7). Catalysed by imidazolonepropionase: hutI (COCOR_03554).
4) N-Formimino-L-glutamate <=> N-Formyl-L-glutamate. N-Formimino-L-glutamate + H2O <=> N-Formyl-L-glutamate + Ammonia (R02286, EC 3.5.3.13). Catalysed by formimidoylglutamate deiminase: hutF (COCOR_00958).
5) N-Formyl-L-glutamate <=> L-Glutamate. Reaction R00525. No gene is listed for this step.

## Guanine ribonucleotide degradation, GMP => Urate (module M00959, partly present)
1) GMP <=> Guanosine. GMP + H2O <=> Guanosine + Orthophosphate (R01227, EC 3.1.3.5). Catalysed by 5'-nucleotidase: yhcR, yfkN1, yhcR1, yhcR2; 5'/3'-nucleotidase: surE; 5'-nucleotidase / UDP-sugar diphosphatase: COCOR_03541, nutA.
2) Guanosine <=> Guanine. Guanosine + Orthophosphate <=> Guanine + alpha-D-Ribose 1-phosphate (R02147, EC 2.4.2.1). Catalysed by purine-nucleoside phosphorylase: deoD; purine-nucleoside/S-methyl-5'-thioadenosine phosphorylase / adenosine deaminase: COCOR_05060.
3) Guanine <=> Xanthine. Guanine + H2O <=> Xanthine + Ammonia (R01676, EC 3.5.4.3). Catalysed by guanine deaminase: COCOR_01847.
4) Xanthine <=> Urate. Reaction R02103 (mop), as in step 1 of module M00546.

## Ornithine biosynthesis, mediated by LysW, glutamate => ornithine (module M00763, partly present)
1) L-Glutamate <=> LysW-L-glutamate. Reaction R10929. No gene is listed for this step.
2) LysW-L-glutamate <=> LysW-L-glutamyl 5-phosphate. LysW-L-glutamate + ATP <=> LysW-L-glutamyl 5-phosphate + ADP (R10930, EC 2.7.2.19). Catalysed by [amino group carrier protein]-L-2-aminoadipate/L-glutamate 6-kinase: argB.
3) LysW-L-glutamyl 5-phosphate <=> LysW-L-glutamate 5-semialdehyde. LysW-L-glutamyl 5-phosphate + NADPH + H+ <=> LysW-L-glutamate 5-semialdehyde + NADP+ + Orthophosphate (R10931, EC 1.2.1.106). Catalysed by [amino group carrier protein]-6-phospho-L-2-aminoadipate/5-phospho-L-glutamate reductase: argC, argC1.
4) LysW-L-glutamate 5-semialdehyde <=> LysW-L-ornithine. Reaction R10932. No gene is listed for this step.
5) LysW-L-ornithine <=> L-Ornithine. LysW-L-ornithine + H2O <=> L-Ornithine + alpha-Aminoadipate carrier protein LysW (R10933, EC 3.5.1.132). Catalysed by [amino group carrier protein]-lysine/ornithine hydrolase: lysK.

## Galactose degradation, Leloir pathway, galactose => alpha-D-glucose-1P (module M00632, partly present)
1) D-Galactose <=> alpha-D-Galactose (R10619, EC 5.1.3.3). Catalysed by aldose 1-epimerase: galM2 (COCOR_02903).
2) alpha-D-Galactose <=> alpha-D-Galactose 1-phosphate. ATP + alpha-D-Galactose <=> ADP + alpha-D-Galactose 1-phosphate (R01092, EC 2.7.1.6). Catalysed by galactokinase: galK (COCOR_02904).
3) alpha-D-Galactose 1-phosphate + UDP-glucose <=> UDP-alpha-D-galactose + D-Glucose 1-phosphate. Reaction R00955. No gene is listed for this step.
4) UDP-alpha-D-galactose <=> UDP-glucose. UDP-glucose <=> UDP-alpha-D-galactose (R00291, EC 5.1.3.2). Catalysed by UDP-glucose 4-epimerase: COCOR_01667, galE2 (COCOR_01686), COCOR_01974, COCOR_03913, galE (COCOR_04535).

## Triacylglycerol biosynthesis (module M00089, partly present)
1) sn-Glycerol 3-phosphate <=> 1-Acyl-sn-glycerol 3-phosphate. sn-Glycerol 3-phosphate + Acyl-CoA <=> 1-Acyl-sn-glycerol 3-phosphate + CoA (R00851, EC 2.3.1.15). Catalysed by glycerol-3-phosphate O-acyltransferase: plsB (COCOR_03032); glycerol-3-phosphate O-acyltransferase / dihydroxyacetone phosphate acyltransferase: COCOR_06255.
2) 1-Acyl-sn-glycerol 3-phosphate <=> Phosphatidate. Phosphatidate + CoA <=> 1-Acyl-sn-glycerol 3-phosphate + Acyl-CoA (R02241, EC 2.3.1.51). Catalysed by 1-acyl-sn-glycerol-3-phosphate acyltransferase: plsC (COCOR_00909), plsC1 (COCOR_02898), plsC2 (COCOR_03074), plsC3 (COCOR_03963), plsC4 (COCOR_06071), aas (COCOR_06552).
3) Phosphatidate <=> 1,2-Diacyl-sn-glycerol. Reaction R02239. No gene is listed for this step.
4) 1,2-Diacyl-sn-glycerol <=> Triacylglycerol. Triacylglycerol + CoA <=> 1,2-Diacyl-sn-glycerol + Acyl-CoA (R02251, EC 2.3.1.20). Catalysed by wax synthase / diacylglycerol O-acyltransferase: COCOR_01083.

## Proline metabolism (module M00972, partly present)
1) L-Ornithine <=> L-Glutamate 5-semialdehyde. Reaction R00667. No gene is listed for this step.
2) L-Glutamate 5-semialdehyde <=> (S)-1-Pyrroline-5-carboxylate. L-Glutamate 5-semialdehyde <=> (S)-1-Pyrroline-5-carboxylate + H2O (R03314). Non-enzymatic.
3) (S)-1-Pyrroline-5-carboxylate <=> L-Proline. L-Proline + NAD+ <=> (S)-1-Pyrroline-5-carboxylate + NADH + H+ (R01248, EC 1.5.1.2). Catalysed by pyrroline-5-carboxylate reductase: proC (COCOR_04897). Alternatively: L-Proline + NADP+ <=> (S)-1-Pyrroline-5-carboxylate + NADPH + H+ (R01251, EC 1.5.1.2). Catalysed by pyrroline-5-carboxylate reductase: proC.
4) L-Proline <=> (S)-1-Pyrroline-5-carboxylate. Reaction R01253 (putA), as in step 1 of module M00970.

## Thiamine salvage pathway, HMP/HET => TMP (module M00899, partly present)
1) 5-(2-Hydroxyethyl)-4-methylthiazole <=> 4-Methyl-5-(2-phosphooxyethyl)thiazole. Reaction R04448. No gene is listed for this step.
2) New starting compound: 4-Amino-5-hydroxymethyl-2-methylpyrimidine <=> 4-Amino-2-methyl-5-(phosphooxymethyl)pyrimidine. ATP + 4-Amino-5-hydroxymethyl-2-methylpyrimidine <=> ADP + 4-Amino-2-methyl-5-(phosphooxymethyl)pyrimidine (R03471, EC 2.7.1.49). Catalysed by hydroxymethylpyrimidine/phosphomethylpyrimidine kinase: thiD1, thiD.
3) 4-Amino-2-methyl-5-(phosphooxymethyl)pyrimidine <=> 4-Amino-5-hydroxymethyl-2-methylpyrimidine diphosphate. Reaction R04509 (thiD1, thiD), as in step 7 of module M00895.
4) 4-Amino-5-hydroxymethyl-2-methylpyrimidine diphosphate + 4-Methyl-5-(2-phosphooxyethyl)thiazole <=> Thiamin monophosphate. 4-Amino-5-hydroxymethyl-2-methylpyrimidine diphosphate + 4-Methyl-5-(2-phosphooxyethyl)thiazole <=> Diphosphate + Thiamin monophosphate (R03223, EC 2.5.1.3). Catalysed by thiamine-phosphate pyrophosphorylase: thiE, thiE1.

## Ergothioneine biosynthesis, bacteria, histidine => ergothioneine (module M01062, partly present)
1) L-Glutamate + L-Cysteine <=> gamma-L-Glutamyl-L-cysteine. Reaction R00894 (gshA), as in step 1 of module M00118.
2) New starting compound: L-Histidine <=> Hercynine. L-Histidine + 3 S-Adenosyl-L-methionine + H+ <=> Hercynine + 3 S-Adenosyl-L-homocysteine (R01169, EC 2.1.1.44). Catalysed by L-histidine Nalpha-methyltransferase: COCOR_08068.
3) gamma-L-Glutamyl-L-cysteine + Hercynine <=> gamma-L-Glutamyl-S-(hercyn-2-yl)-L-cysteine S-oxide. Hercynine + gamma-L-Glutamyl-L-cysteine + Oxygen <=> gamma-L-Glutamyl-S-(hercyn-2-yl)-L-cysteine S-oxide + H2O (R11013, EC 1.14.99.50). Catalysed by gamma-glutamyl hercynylcysteine S-oxide synthase: COCOR_08067.
4) gamma-L-Glutamyl-S-(hercyn-2-yl)-L-cysteine S-oxide <=> S-(Hercyn-2-yl)-L-cysteine S-oxide. Reaction R11021. No gene is listed for this step.
5) S-(Hercyn-2-yl)-L-cysteine S-oxide <=> Ergothioneine. Reaction R11023. No gene is listed for this step.

## GABA biosynthesis, eukaryotes, putrescine => GABA (module M00135, partly present)
1) Putrescine <=> N-Acetylputrescine. Reaction R01156. No gene is listed for this step.
2) N-Acetylputrescine <=> N4-Acetylaminobutanal. N-Acetylputrescine + H2O + Oxygen <=> N4-Acetylaminobutanal + Ammonia + Hydrogen peroxide (R04025, EC 1.4.3.4). Catalysed by monoamine oxidase: aofH (COCOR_00756).
3) N4-Acetylaminobutanal <=> 4-Acetamidobutanoate. N4-Acetylaminobutanal + NAD+ + H2O <=> 4-Acetamidobutanoate + NADH + H+ (R05050, EC 1.2.1.3). Catalysed by aldehyde dehydrogenase (NAD+): alkH (COCOR_00535), alkH1 (COCOR_00536), ywdH (COCOR_02167), dhaS (COCOR_06121).
4) 4-Acetamidobutanoate <=> 4-Aminobutanoate. Reaction R01987. No gene is listed for this step.

## Acylglycerol degradation (module M00098, partly present)
1) Triacylglycerol <=> 1,2-Diacyl-sn-glycerol. Triacylglycerol + H2O <=> 1,2-Diacyl-sn-glycerol + Fatty acid (R02250, EC 3.1.1.3). Catalysed by triacylglycerol lipase: COCOR_02115, lip (COCOR_05273).
2) 1,2-Diacyl-sn-glycerol <=> 1-Acylglycerol. 1,2-Diacyl-sn-glycerol + H2O <=> 1-Acylglycerol + Fatty acid (R02687, EC 3.1.1.3). Catalysed by triacylglycerol lipase: COCOR_02115, lip.
3) 1-Acylglycerol <=> Glycerol. Reaction R01351. No gene is listed for this step.

## Glycogen degradation, glycogen => glucose-6P (module M00855, partly present)
1) Starch <=> D-Glucose 1-phosphate. Starch + Orthophosphate <=> Amylose + D-Glucose 1-phosphate (R02111, EC 2.4.1.1). Catalysed by glycogen phosphorylase: glgP (COCOR_06340); 4-alpha-glucanotransferase: malQ1 (COCOR_00465), malQ (COCOR_07056).
2) D-Glucose 1-phosphate <=> D-Glucose 6-phosphate (R08639, EC 5.4.2.2). Catalysed by phosphoglucomutase: pgm (COCOR_02542); phosphomannomutase / phosphoglucomutase: algC.

## UDP-MurNAc biosynthesis, anhMurNAc => UDP-MurNAc (module M00996, partly present)
1) 1,6-Anhydro-N-acetyl-beta-muramate <=> N-Acetylmuramic acid 6-phosphate. ATP + 1,6-Anhydro-N-acetyl-beta-muramate + H2O <=> ADP + N-Acetylmuramic acid 6-phosphate (R12755, EC 2.7.1.170). Catalysed by anhydro-N-acetylmuramic acid kinase: anmK (COCOR_05344).
2) N-Acetylmuramic acid 6-phosphate <=> N-Acetylmuramate. Reaction R11785. No gene is listed for this step.
3) N-Acetylmuramate <=> N-Acetylmuramic acid alpha-1-phosphate. N-Acetylmuramate + ATP <=> N-Acetylmuramic acid alpha-1-phosphate + ADP (R11024, EC 2.7.1.221). Catalysed by N-acetylmuramate 1-kinase: COCOR_06048.
4) N-Acetylmuramic acid alpha-1-phosphate <=> UDP-N-acetylmuramate. Reaction R11025. No gene is listed for this step.

## Further reactions
Acetoacetyl-[acp] <=> (3R)-3-Hydroxybutanoyl-[acyl-carrier protein]. (3R)-3-Hydroxybutanoyl-[acyl-carrier protein] + NADP+ <=> Acetoacetyl-[acp] + NADPH + H+ (R04533, EC 1.1.1.100). Catalysed by 3-oxoacyl-[acyl-carrier protein] reductase: ykvO, ywfH, fabG4, fabG, gdhII, fabG7, fabG8, fabG3, ygfF.
(3R)-3-Hydroxybutanoyl-[acyl-carrier protein] <=> But-2-enoyl-[acyl-carrier protein]. (3R)-3-Hydroxybutanoyl-[acyl-carrier protein] <=> But-2-enoyl-[acyl-carrier protein] + H2O (R04428, EC 4.2.1.59). Catalysed by 3-hydroxyacyl-[acyl-carrier-protein] dehydratase: fabZ.
Butyryl-[acp] + Malonyl-[acyl-carrier protein] <=> 3-Oxohexanoyl-[acp]. Butyryl-[acp] + Malonyl-[acyl-carrier protein] <=> 3-Oxohexanoyl-[acp] + CO2 + Acyl-carrier protein (R04952, EC 2.3.1.179, 2.3.1.41). Catalysed by 3-oxoacyl-[acyl-carrier-protein] synthase I: fabF2; 3-oxoacyl-[acyl-carrier-protein] synthase II: fabF1, fabF, fabB, nodE.
3-Oxohexanoyl-[acp] <=> (3R)-3-Hydroxyhexanoyl-[acyl-carrier protein]. (3R)-3-Hydroxyhexanoyl-[acyl-carrier protein] + NADP+ <=> 3-Oxohexanoyl-[acp] + NADPH + H+ (R04953, EC 1.1.1.100). Catalysed by 3-oxoacyl-[acyl-carrier protein] reductase: ykvO, ywfH, fabG4, fabG, gdhII, fabG7, fabG8, fabG3, ygfF.
(3R)-3-Hydroxyhexanoyl-[acyl-carrier protein] <=> trans-Hex-2-enoyl-[acp]. (3R)-3-Hydroxyhexanoyl-[acyl-carrier protein] <=> trans-Hex-2-enoyl-[acp] + H2O (R04954, EC 4.2.1.59). Catalysed by 3-hydroxyacyl-[acyl-carrier-protein] dehydratase: fabZ.
Hexanoyl-[acp] + Malonyl-[acyl-carrier protein] <=> 3-Oxooctanoyl-[acp]. Hexanoyl-[acp] + Malonyl-[acyl-carrier protein] <=> 3-Oxooctanoyl-[acp] + CO2 + Acyl-carrier protein (R04957, EC 2.3.1.179, 2.3.1.41). Catalysed by 3-oxoacyl-[acyl-carrier-protein] synthase I: fabF2; 3-oxoacyl-[acyl-carrier-protein] synthase II: fabF1, fabF, fabB, nodE.
3-Oxooctanoyl-[acp] <=> (3R)-3-Hydroxyoctanoyl-[acyl-carrier protein]. (3R)-3-Hydroxyoctanoyl-[acyl-carrier protein] + NADP+ <=> 3-Oxooctanoyl-[acp] + NADPH + H+ (R04536, EC 1.1.1.100). Catalysed by 3-oxoacyl-[acyl-carrier protein] reductase: ykvO, ywfH, fabG4, fabG, gdhII, fabG7, fabG8, fabG3, ygfF.
(3R)-3-Hydroxyoctanoyl-[acyl-carrier protein] <=> trans-Oct-2-enoyl-[acp]. (3R)-3-Hydroxyoctanoyl-[acyl-carrier protein] <=> trans-Oct-2-enoyl-[acp] + H2O (R04537, EC 4.2.1.59). Catalysed by 3-hydroxyacyl-[acyl-carrier-protein] dehydratase: fabZ.
Octanoyl-[acp] + Malonyl-[acyl-carrier protein] <=> 3-Oxodecanoyl-[acp]. Octanoyl-[acp] + Malonyl-[acyl-carrier protein] <=> 3-Oxodecanoyl-[acp] + CO2 + Acyl-carrier protein (R04960, EC 2.3.1.179, 2.3.1.41). Catalysed by 3-oxoacyl-[acyl-carrier-protein] synthase I: fabF2; 3-oxoacyl-[acyl-carrier-protein] synthase II: fabF1, fabF, fabB, nodE.
3-Oxodecanoyl-[acp] <=> (3R)-3-Hydroxydecanoyl-[acyl-carrier protein]. (3R)-3-Hydroxydecanoyl-[acyl-carrier protein] + NADP+ <=> 3-Oxodecanoyl-[acp] + NADPH (R04534, EC 1.1.1.100). Catalysed by 3-oxoacyl-[acyl-carrier protein] reductase: ykvO, ywfH, fabG4, fabG, gdhII, fabG7, fabG8, fabG3, ygfF.
(3R)-3-Hydroxydecanoyl-[acyl-carrier protein] <=> trans-Dec-2-enoyl-[acp]. (3R)-3-Hydroxydecanoyl-[acyl-carrier protein] <=> trans-Dec-2-enoyl-[acp] + H2O (R04535, EC 4.2.1.59). Catalysed by 3-hydroxyacyl-[acyl-carrier-protein] dehydratase: fabZ.
Decanoyl-[acp] + Malonyl-[acyl-carrier protein] <=> 3-Oxododecanoyl-[acp]. Decanoyl-[acp] + Malonyl-[acyl-carrier protein] <=> 3-Oxododecanoyl-[acp] + CO2 + Acyl-carrier protein (R04963, EC 2.3.1.179, 2.3.1.41). Catalysed by 3-oxoacyl-[acyl-carrier-protein] synthase I: fabF2; 3-oxoacyl-[acyl-carrier-protein] synthase II: fabF1, fabF, fabB, nodE.
3-Oxododecanoyl-[acp] <=> (3R)-3-Hydroxydodecanoyl-[acyl-carrier protein]. (3R)-3-Hydroxydodecanoyl-[acyl-carrier protein] + NADP+ <=> 3-Oxododecanoyl-[acp] + NADPH + H+ (R04964, EC 1.1.1.100). Catalysed by 3-oxoacyl-[acyl-carrier protein] reductase: ykvO, ywfH, fabG4, fabG, gdhII, fabG7, fabG8, fabG3, ygfF.
(3R)-3-Hydroxydodecanoyl-[acyl-carrier protein] <=> trans-Dodec-2-enoyl-[acp]. (3R)-3-Hydroxydodecanoyl-[acyl-carrier protein] <=> trans-Dodec-2-enoyl-[acp] + H2O (R04965, EC 4.2.1.59). Catalysed by 3-hydroxyacyl-[acyl-carrier-protein] dehydratase: fabZ.
Dodecanoyl-[acyl-carrier protein] + Malonyl-[acyl-carrier protein] <=> 3-Oxotetradecanoyl-[acp]. Dodecanoyl-[acyl-carrier protein] + Malonyl-[acyl-carrier protein] <=> 3-Oxotetradecanoyl-[acp] + CO2 + Acyl-carrier protein (R04726, EC 2.3.1.179, 2.3.1.41). Catalysed by 3-oxoacyl-[acyl-carrier-protein] synthase I: fabF2; 3-oxoacyl-[acyl-carrier-protein] synthase II: fabF1, fabF, fabB, nodE.
3-Oxotetradecanoyl-[acp] <=> (3R)-3-Hydroxytetradecanoyl-[acyl-carrier protein]. (3R)-3-Hydroxytetradecanoyl-[acyl-carrier protein] + NADP+ <=> 3-Oxotetradecanoyl-[acp] + NADPH + H+ (R04566, EC 1.1.1.100). Catalysed by 3-oxoacyl-[acyl-carrier protein] reductase: ykvO, ywfH, fabG4, fabG, gdhII, fabG7, fabG8, fabG3, ygfF.
(3R)-3-Hydroxytetradecanoyl-[acyl-carrier protein] <=> trans-Tetradec-2-enoyl-[acp]. (3R)-3-Hydroxytetradecanoyl-[acyl-carrier protein] <=> trans-Tetradec-2-enoyl-[acp] + H2O (R04568, EC 4.2.1.59). Catalysed by 3-hydroxyacyl-[acyl-carrier-protein] dehydratase: fabZ.
Tetradecanoyl-[acp] + Malonyl-[acyl-carrier protein] <=> 3-Oxohexadecanoyl-[acp]. Tetradecanoyl-[acp] + Malonyl-[acyl-carrier protein] <=> 3-Oxohexadecanoyl-[acp] + CO2 + Acyl-carrier protein (R04968, EC 2.3.1.179, 2.3.1.41). Catalysed by 3-oxoacyl-[acyl-carrier-protein] synthase I: fabF2; 3-oxoacyl-[acyl-carrier-protein] synthase II: fabF1, fabF, fabB, nodE.
3-Oxohexadecanoyl-[acp] <=> (3R)-3-Hydroxypalmitoyl-[acyl-carrier protein]. (3R)-3-Hydroxypalmitoyl-[acyl-carrier protein] + NADP+ <=> 3-Oxohexadecanoyl-[acp] + NADPH + H+ (R04543, EC 1.1.1.100). Catalysed by 3-oxoacyl-[acyl-carrier protein] reductase: ykvO, ywfH, fabG4, fabG, gdhII, fabG7, fabG8, fabG3, ygfF.
(3R)-3-Hydroxypalmitoyl-[acyl-carrier protein] <=> trans-Hexadec-2-enoyl-[acp]. (3R)-3-Hydroxypalmitoyl-[acyl-carrier protein] <=> trans-Hexadec-2-enoyl-[acp] + H2O (R04544, EC 4.2.1.59). Catalysed by 3-hydroxyacyl-[acyl-carrier-protein] dehydratase: fabZ.
3-Oxopropanoate <=> 3-Hydroxypropanoate. 3-Hydroxypropanoate + NADP+ <=> 3-Oxopropanoate + NADPH + H+ (R09289, EC 1.1.1.-). Catalysed by 3-hydroxypropanoate dehydrogenase: COCOR_07832; 3-hydroxy acid dehydrogenase / malonic semialdehyde reductase: ydfG6 (COCOR_07622).
